299767.18 (emmamglass/ProbioticsAndWomensHealth): Histidine metabolism
Organism: Enterobacter ludwigii
17 reactions and 20 genes.
The model file names no subsystems; reactions are grouped by the subsystem or pathway that their identifiers have in BiGG, VMH, KEGG or MetaCyc, so a group may be only a fragment of its pathway.
The model names genes by KEGG entries, such as elg:BH714_17530. These are probably homologs, not this organism's own genes.

1. Imidazole acetaldehyde:NAD+ oxidoreductase, EC 1.2.1.3
   Imidazole acetaldehyde + H2O + NAD <=> 4-Imidazoleacetate + NADH + 2 H+  (cytosol)
   Genes: elg:BH714_17530

2. N-Methylhistamine:Oxygen Oxidoreductase (Deaminating) (Copper-Containing), EC 1.4.3.4
   3-Methylhistamine + H2O + O2 => Methylimidazoleacetaldehyde + NH3 + H2O2  (cytosol)
   Genes: sulz:C1J03_22220

3. 4-imidazolone-5-propanoate amidohydrolase, EC 3.5.2.7
   4-Imidazolone-5-propanoate + H2O => N-Formimino-L-glutamate  (cytosol)
   Genes: elg:BH714_02705 or fnu:FN0740

4. N-Formimino-L-glutamate iminohydrolase, EC 3.5.3.13
   H2O + N-Formimino-L-glutamate <=> N-Formyl-L-glutamate + NH3  (cytosol)
   Genes: mno:Mnod_1040

5. 4,5-Dihydro-4-oxo-5-imidazolepropanoate hydro-lyase, EC 4.2.1.49
   4-Imidazolone-5-propanoate <=> Urocanate + H2O  (cytosol)
   Genes: eec:EcWSU1_01314

6. Phosphoribosyladenosine Triphosphate:Pyrophosphate Phosphoribosyltransferase, EC 2.4.2.17
   ATP + PRPP => Phosphoribosyl-ATP + PPi + H+  (cytosol)
   Genes: enc:ECL_03339

7. Phosphoribosyl-Atp Pyrophosphatase, EC 3.6.1.31
   H2O + Phosphoribosyl-ATP => Phosphoribosyl-AMP + PPi + 2 H+  (cytosol)
   Genes: vff:VITFI_CDS0187 or eec:EcWSU1_02952

8. 1-(5-phospho-D-ribosyl)-AMP 1,6-hydrolase, EC 3.5.4.19
   H2O + Phosphoribosyl-AMP <=> phosphoribosylformiminoaicar-phosphate  (cytosol)
   Genes: vff:VITFI_CDS0187 or eec:EcWSU1_02952

9. 1-(5-Phosphoribosyl)-5-[(5-Phosphoribosylamino)Methylideneamino]Imidazole-4-Carboxamide Ketol-Isomerase, EC 5.3.1.16
   phosphoribosylformiminoaicar-phosphate <=> phosphoribulosylformimino-AICAR-phosphate  (cytosol)
   Genes: elg:BH714_10810

10. GLUTAMIDOTRANS-RXN, EC 2.4.2.-, 4.1.3.-, 4.3.2.10
   phosphoribulosylformimino-AICAR-phosphate + L-Glutamine => D-erythro-imidazol-glycerol-phosphate + L-Glutamate + H+ + AICAR  (cytosol)
   Genes: rsy:RSUY_05230 or elg:BH714_10805 or eec:EcWSU1_02951

11. 5-Amino-2-oxopentanoate:2-oxoglutarate aminotransferase, EC 2.6.1.9
   imidazole acetol-phosphate + L-Glutamate <=> L-histidinol-phosphate + 2-Oxoglutarate  (cytosol)
   Genes: elg:BH714_10795

12. HISTIDPHOS-RXN, EC 3.1.3.15
   H2O + L-histidinol-phosphate => Phosphate + L-Histidinol  (cytosol)
   Genes: elg:BH714_10800

13. Histidinol dehydrogenase, EC 1.1.1.23
   L-Histidinol + NAD <=> NADH + H+ + L-Histidinal  (cytosol)
   Genes: bcv:Bcav_2396 or elg:BH714_10790

14. Histidinal dehydrogenase, EC 1.1.1.23
   L-Histidinal + H2O + NAD <=> L-Histidine + NADH + 2 H+  (cytosol)
   Genes: bcv:Bcav_2396 or elg:BH714_10790

15. L-Histidine Ammonia-Lyase (Urocanate-Forming), EC 4.3.1.3
   L-Histidine => Urocanate + NH3  (cytosol)
   Genes: elg:BH714_02725 or cof:FOZ74_06770

16. N-Formimino-L-glutamate formiminohydrolase, EC 3.5.3.8
   Formamide + L-Glutamate => N-Formimino-L-glutamate + H2O  (cytosol)
   Genes: elg:BH714_02710

17. D-erythro-1-(Imidazol-4-yl)glycerol 3-phosphate hydro-lyase, EC 4.2.1.19
   D-erythro-imidazol-glycerol-phosphate => H2O + imidazole acetol-phosphate  (cytosol)
   Genes: elg:BH714_10800